rk_A_aegypti (natJimenez/eukaryo_methods): Starch and sucrose metabolism
Organism: an organism or community that the file does not name
16 reactions and 55 genes.
The model file names no subsystems; reactions are grouped by the subsystem or pathway that their identifiers have in BiGG, VMH, KEGG or MetaCyc, so a group may be only a fragment of its pathway.

reaction | equation | compartment | EC | gene rule | PMID
cellobiose glucohydrolase | H2O + Cellobiose <=> 2 beta-D-Glucose | system | 3.2.1.21 | XP_021698830.1 or XP_001650340.2 or XP_021698828.1 or XP_021698831.1 or XP_021694990.1 or XP_001650404.2 or XP_001659854.2 | -
cellobiose glucohydrolase | H2O + Cellobiose <=> 2 D-Glucose | system | 3.2.1.21, 3.2.1.74 | XP_021698830.1 or XP_001650340.2 or XP_021698828.1 or XP_021698831.1 or XP_021694990.1 or XP_001650404.2 or XP_001659854.2 | -
alpha,alpha-trehalose glucohydrolase | H2O + alpha,alpha-Trehalose <=> 2 D-Glucose | system | 3.2.1.28 | XP_021705796.1 or XP_021705793.1 or XP_021705795.1 | -
maltose glucohydrolase | H2O + Maltose <=> 2 D-Glucose | system | 3.2.1.20 | XP_001660907.2 or XP_001660908.1 or XP_001649786.1 or XP_001649788.1 or XP_001649783.1 or XP_021707666.1 or XP_001656785.2 or XP_001649787.1 or XP_021701421.1 or XP_001660906.2 or XP_021701419.1 or XP_001649784.1 or XP_001660189.2 or XP_021703764.1 or XP_021703756.1 or XP_011493504.1 or XP_021706052.1 or XP_021706053.1 or XP_021706055.1 or XP_021706056.1 or XP_021706057.1 or XP_021706058.1 or XP_021706059.1 | -
Isomaltose 6-alpha-D-glucanohydrolase | H2O + Isomaltose <=> D-Glucose + alpha-D-Glucose | system | 3.2.1.10 | XP_001660907.2 or XP_001660908.1 or XP_001649786.1 or XP_001649788.1 or XP_001649783.1 or XP_021707666.1 or XP_001656785.2 or XP_001649787.1 or XP_021701421.1 or XP_001660906.2 or XP_021701419.1 or XP_001649784.1 or XP_001660189.2 | -
D-Glucoside glucohydrolase | H2O + beta-D-Glucoside <=> D-Glucose + ROH | system | 3.2.1.21 | XP_021698830.1 or XP_001650340.2 or XP_021698828.1 or XP_021698831.1 or XP_021694990.1 or XP_001650404.2 or XP_001659854.2 | -
sucrose alpha-glucohydrolase | H2O + Sucrose <=> alpha-D-Glucose + beta-D-Fructose | system | 3.2.1.20, 3.2.1.26, 3.2.1.48 | XP_001660907.2 or XP_001660908.1 or XP_001649786.1 or XP_001649788.1 or XP_001649783.1 or XP_021707666.1 or XP_001656785.2 or XP_001649787.1 or XP_021701421.1 or XP_001660906.2 or XP_021701419.1 or XP_001649784.1 or XP_001660189.2 or XP_021703764.1 or XP_021703756.1 or XP_011493504.1 or XP_021706052.1 or XP_021706053.1 or XP_021706055.1 or XP_021706056.1 or XP_021706057.1 or XP_021706058.1 or XP_021706059.1 | -
ATP:D-fructose 6-phosphotransferase | ATP + beta-D-Fructose => ADP + beta-D-Fructose 6-phosphate | system | 2.7.1.1, 2.7.1.4 | XP_011493158.1 or XP_021706883.1 or XP_001660031.1 or XP_021706885.1 or XP_021706886.1 or XP_021706884.1 | -
MNXR146364~ | H2O + Sucrose (G00370) <=> alpha-D-Glucose + beta-D-Fructose | system | 3.2.1.20, 3.2.1.26, 3.2.1.48 | XP_001660907.2 or XP_001660908.1 or XP_001649786.1 or XP_001649788.1 or XP_001649783.1 or XP_021707666.1 or XP_001656785.2 or XP_001649787.1 or XP_021701421.1 or XP_001660906.2 or XP_021701419.1 or XP_001649784.1 or XP_001660189.2 | -
Dextrin 6-alpha-D-glucanohydrolase | H2O + Starch <=> alpha-D-Glucose + Amylose | system | 3.2.1.33 | XP_001660447.1 or XP_021709634.1 | -
1,4-alpha-D-Glucan:1,4-alpha-D-glucan 6-alpha-D-(1,4-alpha-D-glucano)-transferase | Amylose <=> Starch | system | 2.4.1.18 | XP_001660945.1 | -
1,4-alpha-D-Glucan:orthophosphate alpha-D-glucosyltransferase | Orthophosphate + Starch <=> D-Glucose 1-phosphate + Amylose | system | 2.4.1.1 | XP_001650265.1 or XP_001660447.1 or XP_021709634.1 | -
1,4-alpha-D-Glucan maltohydrolase | Starch <=> Maltose + Dextrin | system | 3.2.1.1, 3.2.1.2, 3.2.1.133 | XP_001653283.2 or XP_001653282.2 or XP_001663616.1 or XP_021711678.1 or XP_001658576.2 or XP_001652172.1 or XP_001653284.2 or XP_001652404.1 or XP_021711527.1 | -
UDP-D-glucuronate carboxy-lyase (UDP-D-xylose-forming) | UDP-glucuronate <=> CO2 + UDP-D-xylose | system | 4.1.1.35 | XP_021705060.1 | -
UDPglucose:D-glucose-6-phosphate 1-alpha-D-glucosyltransferase | UDP-glucose + alpha-D-Glucose 6-phosphate <=> UDP + alpha,alpha'-Trehalose 6-phosphate | system | 2.4.1.15 | XP_001657813.1 | -
Trehalose-6-phosphate phosphohydrolase | H2O + alpha,alpha'-Trehalose 6-phosphate <=> Orthophosphate + alpha,alpha-Trehalose | system | 3.1.3.12 | XP_001657813.1 or XP_001661021.2 | -

Genes: XP_021705796.1, XP_021705793.1, XP_021705795.1, XP_021698830.1, XP_001650340.2, XP_021698828.1, XP_021698831.1, XP_021694990.1, XP_001650404.2, XP_001659854.2, XP_001660907.2, XP_001660908.1, XP_001649786.1, XP_001649788.1, XP_001649783.1, XP_021707666.1, XP_001656785.2, XP_001649787.1, XP_021701421.1, XP_001660906.2, XP_021701419.1, XP_001649784.1, XP_001660189.2, XP_021703764.1, XP_021703756.1, XP_011493504.1, XP_021706052.1, XP_021706053.1, XP_021706055.1, XP_021706056.1, XP_021706057.1, XP_021706058.1, XP_021706059.1, XP_021705060.1, XP_001660447.1, XP_021709634.1, XP_001660945.1, XP_001650265.1, XP_001653283.2, XP_001653282.2, XP_001663616.1, XP_021711678.1, XP_001658576.2, XP_001652172.1, XP_001653284.2, XP_001652404.1, XP_021711527.1, XP_001657813.1, XP_001661021.2, XP_011493158.1, XP_021706883.1, XP_001660031.1, XP_021706885.1, XP_021706886.1, XP_021706884.1